Cardiolipin Biosynthesis CL(18:0/20:3(11Z,14Z,17Z)/22:6(4Z,7Z,10Z,13Z,16Z,19Z)/22:6(4Z,7Z,10Z,13Z,16Z,19Z)) (SMP0213233)

Organism: Homo sapiens
Category: Metabolite Pathway / Metabolic

Summary
Cardiolipin (CL) is an important component of the inner mitochondrial membrane where it constitutes about 20% of the total lipid composition. It is essential for the optimal function of numerous enzymes that are involved in mitochondrial energy metabolism (Wikipedia). Cardiolipin biosynthesis occurs mainly in the mitochondria, but there also exists an alternative synthesis route for CDP-diacylglycerol that takes place in the endoplasmic reticulum. This second route may supplement this pathway. All membrane-localized enzymes are coloured dark green in the image. First, dihydroxyacetone phosphate (or glycerone phosphate) from glycolysis is used by the cytosolic enzyme glycerol-3-phosphate dehydrogenase [NAD(+)] to synthesize sn-glycerol 3-phosphate. Second, the mitochondrial outer membrane enzyme glycerol-3-phosphate acyltransferase esterifies an acyl-group to the sn-1 position of sn-glycerol 3-phosphate to form 1-acyl-sn-glycerol 3-phosphate (lysophosphatidic acid or LPA). Third, the enzyme 1-acyl-sn-glycerol-3-phosphate acyltransferase converts LPA into phosphatidic acid (PA or 1,2-diacyl-sn-glycerol 3-phosphate) by esterifying an acyl-group to the sn-2 position of the glycerol backbone. PA is then transferred to the inner mitochondrial membrane to continue cardiolipin synthesis. Fourth, magnesium-dependent phosphatidate cytidylyltransferase catalyzes the conversion of PA into CDP-diacylglycerol. Fifth, CDP-diacylglycerol--glycerol-3-phosphate 3-phosphatidyltransferase synthesizes phosphatidylglycerophosphate (PGP). Sixth, phosphatidylglycerophosphatase and protein-tyrosine phosphatase dephosphorylates PGP to form phosphatidylglycerol (PG). Last, cardiolipin synthase catalyzes the synthesis of cardiolipin by transferring a phosphatidyl group from a second CDP-diacylglycerol to PG. It requires a divalent metal cation cofactor.

References
PMID 16678169, PMID 21173190, PMID 22409430, PMID 18238778, PMID 16460752, PMID 24549054, PMID 7772607, PMID 14702039